Reactions with no subsystem in Lachnospira eligens (part 1 of 3)
Subsystem of Eubacterium_eligens (ChildrenGutMicrobialGEMs), a genome-scale metabolic model of Lachnospira eligens. It holds 422 reactions.

1. Lysophospholipase L2 (2-acylglycerophosphoglycerol, n-C18:1) (rxn08851), EC 3.1.1.5
   H2O + 2-Acyl-sn-glycero-3-phosphoglycerol octadec-11-enoyl ⇌ H+ + octadecenoate + Glycerophosphoglycerol  (cyrosol)

2. Lysophospholipase L1 (2-acylglycerophosphoglycerol, n-C16:1) (periplasm) (rxn08814), EC 3.1.1.5
   H2O + 1-Acyl-sn-glycero-3-phosphoglycerol hexadec-9-enoyl ⇌ H+ + Glycerophosphoglycerol + hexadecenoate  (cyrosol)

3. Lysophospholipase L1 (2-acylglycerophosphoglycerol, n-C18:1) (periplasm) (rxn08816), EC 3.1.1.5
   H2O + 1-Acyl-sn-glycero-3-phosphoglycerol octadec-11-enoyl ⇌ H+ + octadecenoate + Glycerophosphoglycerol  (cyrosol)

4. Lysophospholipase L1 (2-acylglycerophosphoglycerol, n-C14:1) (periplasm) (rxn08812), EC 3.1.1.5
   H2O + 1-Acyl-sn-glycero-3-phosphoglycerol tetradec-7-enoyl ⇌ H+ + Glycerophosphoglycerol + tetradecenoate  (cyrosol)

5. Glycerophosphodiester phosphodiesterase (Glycerophosphoglycerol) (rxn08669), EC 3.1.4.46
   H2O + Glycerophosphoglycerol ⇌ Glycerol-3-phosphate + Glycerol  (cyrosol)

6. Lysophospholipase L1 (2-acylglycerophosphotidate, n-C16:1) (periplasm) (rxn08800), EC 3.1.1.5
   H2O + 1-hexadec-9-enoyl-sn-glycerol 3-phosphate ⇌ H+ + hexadecenoate + Glycerol-3-phosphate  (cyrosol)

7. Lysophospholipase L2 (2-acylglycerophosphotidate, n-C18:1) (rxn08823), EC 3.1.1.5
   H2O + 2-octadec-11-enoyl-sn-glycerol 3-phosphate ⇌ H+ + octadecenoate + Glycerol-3-phosphate  (cyrosol)

8. isoheptadecanoyl-CDPdiacylglycerol:sn-glycerol-3-phosphate 3-phosphatidyltransferase (rxn10259), EC 2.7.8.5
   Glycerol-3-phosphate + CDP-1,2-diisoheptadecanoylglycerol ⇌ CMP + Diisoheptadecanoylphosphatidylglycerophosphate  (cyrosol)

9. isoheptadecanoyl-Phosphatidylglycerophosphate phosphohydrolase (rxn10265), EC 3.1.3.27
   H2O + Diisoheptadecanoylphosphatidylglycerophosphate → H+ + Phosphate + Diisoheptadecanoylphosphatidylglycerol  (cyrosol)

10. isoheptadecanoyl-cardiolipin synthase (rxn10337)
   2 Diisoheptadecanoylphosphatidylglycerol ⇌ Glycerol + Isoheptadecanoylcardiolipin (B. subtilis)  (cyrosol)

11. isopentadecanoyl-cardiolipin synthase (rxn10340)
   2 Diisopentadecanoylphosphatidylglycerol ⇌ Isopentadecanoylcardiolipin (B. subtilis) + Glycerol  (cyrosol)

12. palmitoyl-cardiolipin synthase (rxn10334)
   2 Phosphatidylglycerol dihexadecanoyl ⇌ Glycerol + Palmitoylcardiolipin (B. subtilis)  (cyrosol)

13. anteisoheptadecanoyl-cardiolipin synthase (rxn10338)
   2 Dianteisoheptadecanoylphosphatidylglycerol ⇌ Glycerol + Anteisoheptadecanoylcardiolipin (B. subtilis)  (cyrosol)

14. anteisopentadecanoyl-cardiolipin synthase (rxn10341)
   2 Dianteisopentadecanoylphosphatidylglycerol ⇌ Glycerol + Anteisopentadecanoylcardiolipin (B. subtilis)  (cyrosol)

15. myristoyl-cardiolipin synthase (rxn10335)
   2 Phosphatidylglycerol ditetradecanoyl ⇌ Glycerol + Myristoylcardiolipin (B. subtilis)  (cyrosol)

16. isohexadecanoyl-cardiolipin synthase (rxn10342)
   2 Diisohexadecanoylphosphatidylglycerol ⇌ Glycerol + Isohexadecanoylcardiolipin (B. subtilis)  (cyrosol)

17. isotetradecanoyl-cardiolipin synthase (rxn10339)
   2 Diisotetradecanoylphosphatidylglycerol ⇌ Glycerol + Isotetradecanoylcardiolipin (B. subtilis)  (cyrosol)

18. stearoyl-cardiolipin synthase (rxn10336)
   2 Phosphatidylglycerol dioctadecanoyl ⇌ Glycerol + Stearoylcardiolipin (B. subtilis)  (cyrosol)

19. GramPositiveBiomass auto biomass (biomass0)
   41.2914 ATP + 0.00793966 CoA + 0.193398 L-Arginine + 37.16 H2O + 0.0167789 TTP + 0.113498 L-Methionine + 0.267561 L-Alanine + 0.186842 L-Threonine + 0.00793966 NADP + 0.00793966 Pyridoxal phosphate + 0.0424026 GTP + 0.00793966 ACP + 0.00793966 NAD + 0.00793966 Riboflavin + 0.261005 L-Glutamate + 0.148326 L-Aspartate + 0.409331 Glycine + 0.00858713 Dianteisoheptadecanoylphosphatidylglycerol + 0.00793966 Siroheme + 0.00793966 Fe2+ + 0.0261242 CTP + 0.161028 L-Proline + 0.00180606 Bactoprenyl diphosphate + 0.00180606 Peptidoglycan polymer (n subunits) + 0.056954 L-Cysteine + 0.00793966 Sulfate + 0.00793966 Putrescine + 0.00793966 Spermidine + 0.261005 L-Glutamine + 0.0167789 dATP + 0.34746 L-Leucine + 0.11104 L-Tyrosine + 0.00793966 Tetrahydrofolate + 0.00793966 K+ + 0.00793966 S-Adenosyl-L-methionine + Protein biosynthesis + 0.00793966 5-Methyltetrahydrofolate + 0.00793966 10-Formyltetrahydrofolate + 0.0282247 UTP + DNA replication + 0.00793966 Co2+ + 0.148326 L-Asparagine + 0.00858713 Isoheptadecanoylcardiolipin (B. subtilis) + 0.00858713 Diisoheptadecanoylphosphatidylglycerol + 0.00793966 FAD + 0.00858713 Anteisoheptadecanoylcardiolipin (B. subtilis) + 0.0544956 L-Tryptophan + 0.216753 L-Serine + 0.00793966 TPP + RNA transcription + 0.00180606 glycerol teichoic acid (n=45), linked, glucose substituted + 0.270429 L-Isoleucine + 0.176189 L-Phenylalanine + 0.0100979 dGTP + 0.00793966 Ubiquinone-8 + 0.323695 L-Lysine + 0.0819482 L-Histidine + 0.00793966 Cl- + 0.0100979 dCTP + 0.307716 L-Valine + 0.00793966 Menaquinone 8 + 0.00180606 glycerol teichoic acid (n=45), linked, unsubstituted + 0.00793966 Cu2+ + 0.00858713 Stearoylcardiolipin (B. subtilis) + 0.00858713 Phosphatidylglycerol dioctadecanoyl + 0.00180606 glycerol teichoic acid (n=45), linked, D-ala substituted + 0.00793966 Mg + 0.00793966 fe3 + 0.00180606 Stearoyllipoteichoic acid (n=24), linked, glucose substituted + 0.00793966 2-Demethylmenaquinone 8 + 0.00858713 Diisoheptadecanoylphosphatidylethanolamine + 0.00793966 Zn2+ + 0.00180606 Anteisoheptadecanoyllipoteichoic acid (n=24), linked, unsubstituted + 0.00858713 Dianteisoheptadecanoylphosphatidylethanolamine + 0.00180606 Isoheptadecanoyllipoteichoic acid (n=24), linked, glucose substituted + 0.00180606 Isoheptadecanoyllipoteichoic acid (n=24), linked, D-alanine substituted + 0.00793966 Mn2+ + 0.00180606 Anteisoheptadecanoyllipoteichoic acid (n=24), linked, glucose substituted + 0.00180606 Anteisoheptadecanoyllipoteichoic acid (n=24), linked, D-alanine substituted + 0.00180606 Stearoyllipoteichoic acid (n=24), linked, D-alanine substituted + 0.00180606 Isoheptadecanoyllipoteichoic acid (n=24), linked, N-acetyl-D-glucosamine + 0.00793966 Ca2+ + 0.00180606 Stearoyllipoteichoic acid (n=24), linked, N-acetyl-D-glucosamine + 0.00793966 GSH + 0.00180606 Stearoyllipoteichoic acid (n=24), linked, unsubstituted + 0.00180606 tcam + 0.00793966 Calomide + 0.00180606 Anteisoheptadecanoyllipoteichoic acid (n=24), linked, N-acetyl-D-glucosamine + 0.00858713 phosphatidylethanolamine dioctadecanoyl + 0.00793966 Heme + 0.00180606 Isoheptadecanoyllipoteichoic acid (n=24), linked, unsubstituted → 41.257 H+ + 41.257 ADP + 0.1849 PPi + 41.2491 Phosphate + 0.00722423 Peptidoglycan polymer (n-1 subunits) + 0.00793966 Dimethylbenzimidazole + 0.00793966 Cobinamide + 0.00793966 apo-ACP + Biomass  (cyrosol)

20. Peptidoglycan subunit synthesis (rxn10199)
   Peptidoglycan polymer (n-1 subunits) + Undecaprenyl-diphospho-N-acetylmuramoyl--N-acetylglucosamine-L-ala-D-glu-meso-2-6-diaminopimeloyl-D-ala-D-ala ⇌ Bactoprenyl diphosphate + Peptidoglycan polymer (n subunits)  (cyrosol)

21. Teichoic acid (glucose substituted) export (rxn10195), EC 3.6.3.40
   Peptidoglycan polymer (n-1 subunits) + Prenol-45n teichoic acid-glucose substituted ⇌ Undecaprenylphosphate + glycerol teichoic acid (n=45), linked, glucose substituted  (cyrosol)

22. Teichoic acid (unsubstituted) export (rxn10194), EC 3.6.3.40
   Peptidoglycan polymer (n-1 subunits) + Prenol-45n teichoic acid ⇌ Undecaprenylphosphate + glycerol teichoic acid (n=45), linked, unsubstituted  (cyrosol)

23. Teichoic acid (D-alanine substituted) export (rxn10196), EC 3.6.3.40
   Peptidoglycan polymer (n-1 subunits) + Prenol-45n teichoic acid-alanine substituted ⇌ Undecaprenylphosphate + glycerol teichoic acid (n=45), linked, D-ala substituted  (cyrosol)

24. UDP-N-acetylglucosamine:undecaprenylphosphate N-acetylglucosamine -1-phosphate transferase (rxn08040), EC 2.7.8.33
   UDP-N-acetylglucosamine + Undecaprenylphosphate → UMP + Undecaprenyl diphospho N-acetyl-glucosamine  (cyrosol)
   Genes: unknown gene

25. UDP-N-acetyl-D-mannosamine:N-acetyl-beta-D- (rxn03852), EC 2.4.1.187
   UDP-N-acetyl-D-mannosamine + Undecaprenyl diphospho N-acetyl-glucosamine → UDP + N-Acetyl-beta-D-mannosaminyl-1,4-N-acetyl-D- glucosaminyldiphosphoundecaprenol  (cyrosol)
   Genes: unknown gene

26. CDP-glycerol:poly(glycerophosphate) glycerophosphotransferase (rxn10192), EC 2.7.8.12
   45 CDPglycerol + N-Acetyl-beta-D-mannosaminyl-1,4-N-acetyl-D- glucosaminyldiphosphoundecaprenol → 45 CMP + Prenol-45n teichoic acid  (cyrosol)
   Genes: unknown gene

27. Poly(glycerol-phosphate) alpha-glucosyltransferase (rxn10193), EC 2.4.1.52
   Prenol-45n teichoic acid + 45 UDP-glucose → 45 UDP + Prenol-45n teichoic acid-glucose substituted  (cyrosol)
   Genes: unknown gene

28. D-alanine-poly(phosphoribitol) ligase (rxn10191), EC 6.1.1.13
   45 ATP + 45 D-Alanine + Prenol-45n teichoic acid → 45 PPi + 45 AMP + Prenol-45n teichoic acid-alanine substituted  (cyrosol)
   Genes: unknown gene

29. anteisoheptadecanoyl-glycerol-3-phosphate O-acyltransferase (rxn10206), EC 2.3.1.15
   fa12coa + Glycerol-3-phosphate → 1-anteisoheptadecanoyl-sn-glycerol 3-phosphate + CoA  (cyrosol)

30. anteisoheptadecanoyl-1-acylglycerol-3-phosphate O-acyltransferase (rxn10215), EC 2.3.1.51
   1-anteisoheptadecanoyl-sn-glycerol 3-phosphate + fa12coa → 1,2-dianteisoheptadecanoyl-sn-glycerol 3-phosphate + CoA  (cyrosol)

31. anteisoheptadecanoyl-phosphatidate cytidylyltransferase (rxn10221), EC 2.7.7.41
   1,2-dianteisoheptadecanoyl-sn-glycerol 3-phosphate + CTP ⇌ PPi + CDP-1,2-dianteisoheptadecanoylglycerol  (cyrosol)

32. anteisoheptadecanoyl-CDPdiacylglycerol:sn-glycerol-3-phosphate 3-phosphatidyltransferase (rxn10260), EC 2.7.8.5
   Glycerol-3-phosphate + CDP-1,2-dianteisoheptadecanoylglycerol ⇌ CMP + Dianteisoheptadecanoylphosphatidylglycerophosphate  (cyrosol)

33. anteisoheptadecanoyl-Phosphatidylglycerophosphate phosphohydrolase (rxn10266), EC 3.1.3.27
   H2O + Dianteisoheptadecanoylphosphatidylglycerophosphate → H+ + Phosphate + Dianteisoheptadecanoylphosphatidylglycerol  (cyrosol)

34. anteisoheptadecanoyl-CDPdiacylglycerol-serine O-phosphatidyltransferase (rxn10227), EC 2.7.8.8
   CDP-1,2-dianteisoheptadecanoylglycerol + L-Serine → H+ + CMP + Dianteisoheptadecanoylphosphatidylserine  (cyrosol)
   Genes: unknown gene

35. anteisoheptadecanoyl-phosphatidylserine decarboxylase (rxn10233), EC 4.1.1.65
   2 H+ + Dianteisoheptadecanoylphosphatidylserine → CO2 + Dianteisoheptadecanoylphosphatidylethanolamine  (cyrosol)
   Genes: unknown gene

36. anteisoheptadecanoyl-Diacylglycerol kinase (rxn10254), EC 2.7.1.107
   ADP + 1,2-dianteisoheptadecanoyl-sn-glycerol 3-phosphate → ATP + 1,2-Dianteisoheptadecanoyl-sn-glycerol  (cyrosol)
   Genes: unknown gene

37. anteisoheptadecanoyl-UDP-glucosyltransferase (monoglucosyl) (rxn10284)
   UDP-glucose + 1,2-Dianteisoheptadecanoyl-sn-glycerol → UDP + Monoglucosyl-1,2 dianteisoheptadecanoylglycerol  (cyrosol)
   Genes: unknown gene

38. anteisoheptadecanoyl-UDP-glucosyltransferase (diglucosyl) (rxn10275)
   UDP-glucose + Monoglucosyl-1,2 dianteisoheptadecanoylglycerol → UDP + Diglucosyl-1,2 dianteisoheptadecanoylglycerol  (cyrosol)
   Genes: unknown gene

39. anteisoheptadecanoyl-lipoteichoic acid synthesis (n=24), linked, unsubstituted (rxn10293), EC 2.7.8.12
   24 CDPglycerol + Diglucosyl-1,2 dianteisoheptadecanoylglycerol → 24 CMP + Anteisoheptadecanoyllipoteichoic acid (n=24), linked, unsubstituted  (cyrosol)
   Genes: unknown gene

40. anteisoheptadecanoyl-lipoteichoic acid synthesis (n=24), linked, N-acetylglucosamine substituted (rxn10311), EC 2.7.8.-
   24 UDP-N-acetylglucosamine + Anteisoheptadecanoyllipoteichoic acid (n=24), linked, unsubstituted → 24 UDP + Anteisoheptadecanoyllipoteichoic acid (n=24), linked, N-acetyl-D-glucosamine  (cyrosol)
   Genes: unknown gene

41. anteisoheptadecanoyl-lipoteichoic acid synthesis (n=24), unlinked, D-alanine substituted (rxn10320)
   24 ATP + 24 D-Alanine + Anteisoheptadecanoyllipoteichoic acid (n=24), linked, unsubstituted → 24 PPi + 24 AMP + Anteisoheptadecanoyllipoteichoic acid (n=24), linked, D-alanine substituted  (cyrosol)
   Genes: unknown gene

42. anteisoheptadecanoyl-lipoteichoic acid synthesis (n=24), linked, glucose substituted (rxn10302), EC 2.4.1.52
   24 UDP-glucose + Anteisoheptadecanoyllipoteichoic acid (n=24), linked, unsubstituted → 24 UDP + Anteisoheptadecanoyllipoteichoic acid (n=24), linked, glucose substituted  (cyrosol)
   Genes: unknown gene

43. Lysophospholipase L2 (2-acylglycerophosphotidate, n-C18:0) (rxn08822), EC 3.1.1.5
   H2O + 2-octadecanoyl-sn-glycerol 3-phosphate ⇌ H+ + Glycerol-3-phosphate + ocdca  (cyrosol)

44. myristoyl-glycerol-3-phosphate O-acyltransferase (rxn10203), EC 2.3.1.15
   Glycerol-3-phosphate + Myristoyl-CoA → CoA + 1-tetradecanoyl-sn-glycerol 3-phosphate  (cyrosol)

45. myristoyl-1-acylglycerol-3-phosphate O-acyltransferase (rxn10212), EC 2.3.1.51
   1-tetradecanoyl-sn-glycerol 3-phosphate + Myristoyl-CoA → CoA + 1,2-ditetradecanoyl-sn-glycerol 3-phosphate  (cyrosol)

46. CDP-diacylglycerol synthetase (n-C14:0) (rxn08307), EC 2.7.7.41
   CTP + 1,2-ditetradecanoyl-sn-glycerol 3-phosphate ⇌ PPi + CDP-1,2-ditetradecanoylglycerol  (cyrosol)

47. Phosphatidylglycerol synthase (n-C14:0) (rxn09109), EC 2.7.8.5
   Glycerol-3-phosphate + CDP-1,2-ditetradecanoylglycerol ⇌ CMP + Phosphatidylglycerophosphate ditetradecanoyl  (cyrosol)

48. phosphatidylglycerol phosphate phosphatase (n-C14:0) (rxn09102), EC 3.1.3.27
   H2O + Phosphatidylglycerophosphate ditetradecanoyl → H+ + Phosphate + Phosphatidylglycerol ditetradecanoyl  (cyrosol)

49. Lysophospholipase L1 (2-acylglycerophosphotidate, n-C14:0) (periplasm) (rxn08797), EC 3.1.1.5
   H2O + 1-tetradecanoyl-sn-glycerol 3-phosphate ⇌ H+ + Glycerol-3-phosphate + Myristic acid  (cyrosol)

50. glycerol-3-phosphate acyltransferase (C16:0) (rxn08549), EC 2.3.1.15
   Glycerol-3-phosphate + Palmitoyl-ACP → ACP + 1-hexadecanoyl-sn-glycerol 3-phosphate  (cyrosol)

51. 2-methylpropionyl-CoA:[acyl-carrier-protein] transferase (rxn05408), EC 2.3.1.0
   ACP + Isobutyryl-CoA ⇌ CoA + isobutyryl-ACP  (cyrosol)

52. 2-methylpropionyl-ACP:malonyl-[acyl-carrier-protein] C-acyltransferase (decarboxylating) (rxn05409), EC 2.3.1.0
   H+ + isobutyryl-ACP + Malonyl-acyl-carrierprotein- → CO2 + ACP + 4-methyl-3-oxo-pentanoyl-ACP  (cyrosol)

53. hexadecanoyl-ACP:[acyl-carrier-protein] transferase (rxn05458), EC 2.3.1.2
   CoA + hexadecanoyl-acp ⇌ ACP + Palmitoyl-CoA  (cyrosol)

54. palmitoyl-1-acylglycerol-3-phosphate O-acyltransferase (rxn10211), EC 2.3.1.51
   Palmitoyl-CoA + 1-hexadecanoyl-sn-glycerol 3-phosphate → CoA + 1,2-dihexadecanoyl-sn-glycerol 3-phosphate  (cyrosol)

55. CDP-diacylglycerol synthetase (n-C16:0) (rxn08309), EC 2.7.7.41
   CTP + 1,2-dihexadecanoyl-sn-glycerol 3-phosphate ⇌ PPi + CDP-1,2-dihexadecanoylglycerol  (cyrosol)

56. Phosphatidylglycerol synthase (n-C16:0) (rxn09111), EC 2.7.8.5
   Glycerol-3-phosphate + CDP-1,2-dihexadecanoylglycerol ⇌ CMP + Phosphatidylglycerophosphate dihexadecanoyl  (cyrosol)

57. phosphatidylglycerol phosphate phosphatase (n-C16:0) (rxn09104), EC 3.1.3.27
   H2O + Phosphatidylglycerophosphate dihexadecanoyl → H+ + Phosphate + Phosphatidylglycerol dihexadecanoyl  (cyrosol)

58. palmitoyl-glycerol-3-phosphate O-acyltransferase (rxn10202), EC 2.3.1.15
   Glycerol-3-phosphate + Palmitoyl-CoA → CoA + 1-hexadecanoyl-sn-glycerol 3-phosphate  (cyrosol)

59. Lysophospholipase L1 (2-acylglycerophosphotidate, n-C16:0) (periplasm) (rxn08799), EC 3.1.1.5
   H2O + 1-hexadecanoyl-sn-glycerol 3-phosphate ⇌ H+ + Glycerol-3-phosphate + Palmitate  (cyrosol)

60. anteisopentadecanoyl-glycerol-3-phosphate O-acyltransferase (rxn10209), EC 2.3.1.15
   Glycerol-3-phosphate + fa4coa → CoA + 1-anteisopentadecanoyl-sn-glycerol 3-phosphate  (cyrosol)

61. anteisopentadecanoyl-1-acylglycerol-3-phosphate O-acyltransferase (rxn10218), EC 2.3.1.51
   fa4coa + 1-anteisopentadecanoyl-sn-glycerol 3-phosphate → CoA + 1,2-dianteisopentadecanoyl-sn-glycerol 3-phosphate  (cyrosol)

62. anteisopentadecanoyl-phosphatidate cytidylyltransferase (rxn10224), EC 2.7.7.41
   CTP + 1,2-dianteisopentadecanoyl-sn-glycerol 3-phosphate ⇌ PPi + CDP-1,2-dianteisopentadecanoylglycerol  (cyrosol)

63. anteisopentadecanoyl-CDPdiacylglycerol:sn-glycerol-3-phosphate 3-phosphatidyltransferase (rxn10263), EC 2.7.8.5
   Glycerol-3-phosphate + CDP-1,2-dianteisopentadecanoylglycerol ⇌ CMP + Dianteisopentadecanoylphosphatidylglycerophosphate  (cyrosol)

64. anteisopentadecanoyl-Phosphatidylglycerophosphate phosphohydrolase (rxn10269), EC 3.1.3.27
   H2O + Dianteisopentadecanoylphosphatidylglycerophosphate → H+ + Phosphate + Dianteisopentadecanoylphosphatidylglycerol  (cyrosol)

65. glycerol-3-phosphate acyltransferase (C18:0) (rxn08551), EC 2.3.1.15
   Glycerol-3-phosphate + Octadecanoyl-ACP → ACP + 1-octadecanoyl-sn-glycerol 3-phosphate  (cyrosol)

66. 13-methyl-tetra-decanoyl-ACP:[acyl-carrier-protein] transferase (rxn05453), EC 2.3.1.0
   CoA + 13-methyl-tetra-decanoyl-ACP ⇌ ACP + fa3coa  (cyrosol)

67. isopentadecanoyl-1-acylglycerol-3-phosphate O-acyltransferase (rxn10217), EC 2.3.1.51
   fa3coa + 1-isopentadecanoyl-sn-glycerol 3-phosphate → CoA + 1,2-diisopentadecanoyl-sn-glycerol 3-phosphate  (cyrosol)

68. isopentadecanoyl-phosphatidate cytidylyltransferase (rxn10223), EC 2.7.7.41
   CTP + 1,2-diisopentadecanoyl-sn-glycerol 3-phosphate ⇌ PPi + CDP-1,2-diisopentadecanoylglycerol  (cyrosol)

69. isopentadecanoyl-CDPdiacylglycerol:sn-glycerol-3-phosphate 3-phosphatidyltransferase (rxn10262), EC 2.7.8.5
   Glycerol-3-phosphate + CDP-1,2-diisopentadecanoylglycerol ⇌ CMP + Diisopentadecanoylphosphatidylglycerophosphate  (cyrosol)

70. isopentadecanoyl-Phosphatidylglycerophosphate phosphohydrolase (rxn10268), EC 3.1.3.27
   H2O + Diisopentadecanoylphosphatidylglycerophosphate → H+ + Phosphate + Diisopentadecanoylphosphatidylglycerol  (cyrosol)

71. isopentadecanoyl-glycerol-3-phosphate O-acyltransferase (rxn10208), EC 2.3.1.15
   Glycerol-3-phosphate + fa3coa → CoA + 1-isopentadecanoyl-sn-glycerol 3-phosphate  (cyrosol)

72. 14-methyl-hexa-decanoyl-ACP:[acyl-carrier-protein] transferase (rxn05452), EC 2.3.1.0
   CoA + 14-methyl-hexa-decanoyl-ACP ⇌ fa12coa + ACP  (cyrosol)

73. stearyl-ACP:[acyl-carrier-protein] transferase (rxn05459), EC 2.3.1.3
   CoA + Octodecanoyl-ACP ⇌ ACP + strcoa  (cyrosol)

74. stearoyl-glycerol-3-phosphate O-acyltransferase (rxn10204), EC 2.3.1.15
   Glycerol-3-phosphate + strcoa → CoA + 1-octadecanoyl-sn-glycerol 3-phosphate  (cyrosol)

75. Lysophospholipase L1 (2-acylglycerophosphotidate, n-C18:0) (periplasm) (rxn08801), EC 3.1.1.5
   H2O + 1-octadecanoyl-sn-glycerol 3-phosphate ⇌ H+ + Glycerol-3-phosphate + ocdca  (cyrosol)

76. Phosphatidylglycerol synthase (n-C18:1) (rxn09114), EC 2.7.8.5
   Glycerol-3-phosphate + CDP-1,2-dioctadec-11-enoylglycerol ⇌ CMP + Phosphatidylglycerophosphate dioctadec-11-enoyl  (cyrosol)

77. phosphatidylglycerol phosphate phosphatase (n-C18:1) (rxn09107), EC 3.1.3.27
   H2O + Phosphatidylglycerophosphate dioctadec-11-enoyl → H+ + Phosphate + Phosphatidylglycerol dioctadec-11-enoyl  (cyrosol)

78. Lysophospholipase L2 (2-acylglycerophosphotidate, n-C12:0) (rxn08817), EC 3.1.1.5
   H2O + 2-dodecanoyl-sn-glycerol 3-phosphate ⇌ H+ + Glycerol-3-phosphate + ddca  (cyrosol)

79. Lysophospholipase L2 (2-acylglycerophosphotidate, n-C16:1) (rxn08821), EC 3.1.1.5
   H2O + 2-hexadec-9-enoyl-sn-glycerol 3-phosphate ⇌ H+ + hexadecenoate + Glycerol-3-phosphate  (cyrosol)

80. isoheptadecanoyl-glycerol-3-phosphate O-acyltransferase (rxn10205), EC 2.3.1.15
   Glycerol-3-phosphate + fa11coa → CoA + 1-isoheptadecanoyl-sn-glycerol 3-phosphate  (cyrosol)

81. isoheptadecanoyl-1-acylglycerol-3-phosphate O-acyltransferase (rxn10214), EC 2.3.1.51
   fa11coa + 1-isoheptadecanoyl-sn-glycerol 3-phosphate → CoA + 1,2-diisoheptadecanoyl-sn-glycerol 3-phosphate  (cyrosol)

82. isoheptadecanoyl-phosphatidate cytidylyltransferase (rxn10220), EC 2.7.7.41
   CTP + 1,2-diisoheptadecanoyl-sn-glycerol 3-phosphate ⇌ PPi + CDP-1,2-diisoheptadecanoylglycerol  (cyrosol)

83. isoheptadecanoyl-CDPdiacylglycerol-serine O-phosphatidyltransferase (rxn10226), EC 2.7.8.8
   CDP-1,2-diisoheptadecanoylglycerol + L-Serine → H+ + CMP + Diisoheptadecanoylphosphatidylserine  (cyrosol)
   Genes: unknown gene

84. isoheptadecanoyl-phosphatidylserine decarboxylase (rxn10232), EC 4.1.1.65
   2 H+ + Diisoheptadecanoylphosphatidylserine → CO2 + Diisoheptadecanoylphosphatidylethanolamine  (cyrosol)
   Genes: unknown gene

85. isoheptadecanoyl-Diacylglycerol kinase (rxn10253), EC 2.7.1.107
   ADP + 1,2-diisoheptadecanoyl-sn-glycerol 3-phosphate → ATP + 1,2-Diisoheptadecanoyl-sn-glycerol  (cyrosol)
   Genes: unknown gene

86. isoheptadecanoyl-UDP-glucosyltransferase (monoglucosyl) (rxn10283)
   UDP-glucose + 1,2-Diisoheptadecanoyl-sn-glycerol → UDP + Monoglucosyl-1,2 diisoheptadecanoylglycerol  (cyrosol)
   Genes: unknown gene

87. isoheptadecanoyl-UDP-glucosyltransferase (diglucosyl) (rxn10274)
   UDP-glucose + Monoglucosyl-1,2 diisoheptadecanoylglycerol → UDP + Diglucosyl-1,2 diisoheptadecanoylglycerol  (cyrosol)
   Genes: unknown gene

88. isoheptadecanoyl-lipoteichoic acid synthesis (n=24), linked, unsubstituted (rxn10292), EC 2.7.8.12
   Diglucosyl-1,2 diisoheptadecanoylglycerol + 24 CDPglycerol → 24 CMP + Isoheptadecanoyllipoteichoic acid (n=24), linked, unsubstituted  (cyrosol)
   Genes: unknown gene

89. isoheptadecanoyl-lipoteichoic acid synthesis (n=24), unlinked, D-alanine substituted (rxn10319)
   24 ATP + 24 D-Alanine + Isoheptadecanoyllipoteichoic acid (n=24), linked, unsubstituted → 24 PPi + 24 AMP + Isoheptadecanoyllipoteichoic acid (n=24), linked, D-alanine substituted  (cyrosol)
   Genes: unknown gene

90. isoheptadecanoyl-lipoteichoic acid synthesis (n=24), linked, N-acetylglucosamine substituted (rxn10310), EC 2.7.8.-
   24 UDP-N-acetylglucosamine + Isoheptadecanoyllipoteichoic acid (n=24), linked, unsubstituted → 24 UDP + Isoheptadecanoyllipoteichoic acid (n=24), linked, N-acetyl-D-glucosamine  (cyrosol)
   Genes: unknown gene

91. isoheptadecanoyl-lipoteichoic acid synthesis (n=24), linked, glucose substituted (rxn10301), EC 2.4.1.52
   24 UDP-glucose + Isoheptadecanoyllipoteichoic acid (n=24), linked, unsubstituted → 24 UDP + Isoheptadecanoyllipoteichoic acid (n=24), linked, glucose substituted  (cyrosol)
   Genes: unknown gene

92. Lysophospholipase L1 (2-acylglycerophosphotidate, n-C18:1) (periplasm) (rxn08802), EC 3.1.1.5
   H2O + 1-octadec-11-enoyl-sn-glycerol 3-phosphate ⇌ H+ + octadecenoate + Glycerol-3-phosphate  (cyrosol)

93. Phosphatidylglycerol synthase (n-C14:1) (rxn09110), EC 2.7.8.5
   Glycerol-3-phosphate + CDP-1,2-ditetradec-7-enoylglycerol ⇌ CMP + Phosphatidylglycerophosphate ditetradec-7-enoyl  (cyrosol)

94. phosphatidylglycerol phosphate phosphatase (n-C14:1) (rxn09103), EC 3.1.3.27
   H2O + Phosphatidylglycerophosphate ditetradec-7-enoyl → H+ + Phosphate + Phosphatidylglycerol ditetradec-7-enoyl  (cyrosol)

95. glycerol-3-phosphate acyltransferase (C18:1) (rxn08552), EC 2.3.1.15
   Glycerol-3-phosphate + Octadecenoyl-ACP → ACP + 1-octadec-11-enoyl-sn-glycerol 3-phosphate  (cyrosol)

96. 3-methylbutanoyl-CoA:[acyl-carrier-protein] transferase (rxn05383), EC 2.3.1.0
   ACP + Isovaleryl-CoA ⇌ CoA + isovaleryl-ACP  (cyrosol)

97. 3-methylbutanoyl-ACP:malonyl-[acyl-carrier-protein] C-acyltransferase (decarboxylating) (rxn05384), EC 2.3.1.0
   H+ + Malonyl-acyl-carrierprotein- + isovaleryl-ACP → CO2 + ACP + 5-methyl-3-oxo-hexanoyl-ACP  (cyrosol)

98. 14-methyl-pentadecanoyl-ACP:[acyl-carrier-protein] transferase (rxn05456), EC 2.3.1.0
   CoA + 14-methyl-pentadecanoyl-ACP ⇌ ACP + fa6coa  (cyrosol)

99. isohexadecanoyl-1-acylglycerol-3-phosphate O-acyltransferase (rxn10219), EC 2.3.1.51
   1-isohexadecanoyl-sn-glycerol 3-phosphate + fa6coa → CoA + 1,2-diisohexadecanoyl-sn-glycerol 3-phosphate  (cyrosol)

100. isohexadecanoyl-phosphatidate cytidylyltransferase (rxn10225), EC 2.7.7.41
   1,2-diisohexadecanoyl-sn-glycerol 3-phosphate + CTP ⇌ PPi + CDP-1,2-diisohexadecanoylglycerol  (cyrosol)

101. isohexadecanoyl-CDPdiacylglycerol:sn-glycerol-3-phosphate 3-phosphatidyltransferase (rxn10264), EC 2.7.8.5
   Glycerol-3-phosphate + CDP-1,2-diisohexadecanoylglycerol ⇌ CMP + Diisohexadecanoylphosphatidylglycerophosphate  (cyrosol)

102. isohexadecanoyl-Phosphatidylglycerophosphate phosphohydrolase (rxn10270), EC 3.1.3.27
   H2O + Diisohexadecanoylphosphatidylglycerophosphate → H+ + Phosphate + Diisohexadecanoylphosphatidylglycerol  (cyrosol)

103. isohexadecanoyl-glycerol-3-phosphate O-acyltransferase (rxn10210), EC 2.3.1.15
   Glycerol-3-phosphate + fa6coa → CoA + 1-isohexadecanoyl-sn-glycerol 3-phosphate  (cyrosol)

104. 12-methyl-tridecanoyl-ACP:[acyl-carrier-protein] transferase (rxn05455), EC 2.3.1.0
   CoA + 12-methyl-tridecanoyl-ACP ⇌ ACP + fa1coa  (cyrosol)

105. isotetradecanoyl-glycerol-3-phosphate O-acyltransferase (rxn10207), EC 2.3.1.15
   Glycerol-3-phosphate + fa1coa → CoA + 1-isotetradecanoyl-sn-glycerol 3-phosphate  (cyrosol)

106. isotetradecanoyl-1-acylglycerol-3-phosphate O-acyltransferase (rxn10216), EC 2.3.1.51
   fa1coa + 1-isotetradecanoyl-sn-glycerol 3-phosphate → CoA + 1,2-diisotetradecanoyl-sn-glycerol 3-phosphate  (cyrosol)

107. isotetradecanoyl-phosphatidate cytidylyltransferase (rxn10222), EC 2.7.7.41
   CTP + 1,2-diisotetradecanoyl-sn-glycerol 3-phosphate ⇌ PPi + CDP-1,2-diisotetradecanoylglycerol  (cyrosol)

108. isotetradecanoyl-CDPdiacylglycerol:sn-glycerol-3-phosphate 3-phosphatidyltransferase (rxn10261), EC 2.7.8.5
   Glycerol-3-phosphate + CDP-1,2-diisotetradecanoylglycerol ⇌ CMP + Diisotetradecanoylphosphatidylglycerophosphate  (cyrosol)

109. isotetradecanoyl-Phosphatidylglycerophosphate phosphohydrolase (rxn10267), EC 3.1.3.27
   H2O + Diisotetradecanoylphosphatidylglycerophosphate → H+ + Phosphate + Diisotetradecanoylphosphatidylglycerol  (cyrosol)

110. 12-methyl-tetra-decanoyl-ACP:[acyl-carrier-protein] transferase (rxn05451), EC 2.3.1.0
   CoA + 12-methyl-tetra-decanoyl-ACP ⇌ ACP + fa4coa  (cyrosol)

111. 2-methylbutanoyl-CoA:[acyl-carrier-protein] transferase (rxn05358), EC 2.3.1.0
   ACP + 2-Methylbutyryl-CoA ⇌ CoA + 2-methylbutyryl-ACP  (cyrosol)

112. 4-methyl-3-oxo-hexanoyl-ACP:malonyl-[acyl-carrier-protein] C-acyltransferase (decarboxylating) (rxn05359), EC 2.3.1.0
   H+ + Malonyl-acyl-carrierprotein- + 2-methylbutyryl-ACP → CO2 + ACP + 4-methyl-3-oxo-hexanoyl-ACP  (cyrosol)

113. tetradecanoyl-ACP:[acyl-carrier-protein] transferase (rxn05457), EC 2.3.1.1
   CoA + Myristoyl-ACP ⇌ ACP + Myristoyl-CoA  (cyrosol)

114. 15-methyl-hexa-decanoyl-ACP:[acyl-carrier-protein] transferase (rxn05454), EC 2.3.1.0
   CoA + 15-methyl-hexa-decanoyl-ACP ⇌ ACP + fa11coa  (cyrosol)